Vitamin B2 metabolism in Enterococcus faecium E1731
Subsystem of AGORA2 Enterococcus faecium E1731, a genome-scale metabolic model of Enterococcus faecium E1731, version 2.01. It holds 4 reactions and 6 genes.

1. Ferroxidase, EC 1.16.3.1
   4 Fe2+ + 4 H+ + O2 → 4 Fe3+ + 2 H2O  (cytosol)
   Genes: OK3_RS20115 or OK3_RS19220

2. GTP diphosphokinase, EC 2.7.6.5
   ATP + GTP → AMP + Guanosine 3-diphosphate 5-triphosphate + H+  (cytosol)
   Genes: (OK3_RS21670 or OK3_RS17220) or OK3_RS17330

3. Riboflavin Kinase, EC 2.7.1.26
   ATP + Riboflavin → ADP + FMN + H+  (cytosol)
   Genes: 1138913.3.1203_17_19.peg

4. FMN Adenylyltransferase, EC 2.7.7.2
   ATP + FMN + H+ → FAD + Diphosphate  (cytosol)
   Genes: 1138913.3.1203_17_19.peg

Genes: OK3_RS20115, OK3_RS19220, 1138913.3.1203_17_19.peg, OK3_RS21670, OK3_RS17220, OK3_RS17330